Lysine biosynthesis in Helicobacter pylori P12
Subsystem of 570508.6 (emmamglass/Bacterial_Pathogens_GENRE_Database), a genome-scale metabolic model of Helicobacter pylori P12. It holds 10 reactions and 11 genes.
The model file names no subsystems; reactions are grouped by the subsystem or pathway that their identifiers have in BiGG, VMH, KEGG or MetaCyc, so a group may be only a fragment of its pathway.
The model names genes by KEGG entries, such as hpp:HPP12_1485. These are probably homologs, not this organism's own genes.

- Saccharopine + NAD + H2O ⇌ NADH + 2-Oxoglutarate + L-Lysine + H+ in the cytosol. N6-(L-1,3-Dicarboxypropyl)-L-Lysine:Nad+ Oxidoreductase (L-Lysine-Forming) (EC 1.5.1.7), encoded by hpp:HPP12_1485.
- N-Succinyl-L-2,6-diaminopimelate + 2-Oxoglutarate ⇌ N-Succinyl-L-2-amino-6-oxopimelate + L-Glutamate in the cytosol. N-Succinyl-L-2,6-Diaminoheptanedioate:2-Oxoglutarate Amino-Transferase (EC 2.6.1.17), encoded by hcl:NCTC13205_00032.
- tetrahydrodipicolinate + H2O + Succinyl-CoA ⇌ N-Succinyl-L-2-amino-6-oxopimelate + CoA in the cytosol. Succinyl-Coa:2,3,4,5-Tetrahydropyridine-2,6-Dicarboxylate N-Succinyltransferase (EC 2.3.1.117), encoded by hpp:HPP12_0639.
- N-Succinyl-L-2,6-diaminopimelate + H2O ⇌ Succinate + LL-2,6-Diaminopimelate in the cytosol. N-Succinyl-LL-2,6-diaminoheptanedioate amidohydrolase (EC 3.5.1.18), encoded by hpp:HPP12_0213.
- LL-2,6-Diaminopimelate ⇌ meso-2,6-Diaminopimelate in the cytosol. DAPE (EC 5.1.1.7), encoded by hpp:HPP12_0572.
- H+ + meso-2,6-Diaminopimelate → CO2 + L-Lysine in the cytosol. DAP-decarboxylase (EC 4.1.1.20), encoded by hpp:HPP12_0289.
- UDP-N-acetylmuramoyl-L-alanyl-D-glutamate + ATP + meso-2,6-Diaminopimelate → UDP-N-acetylmuramoyl-L-alanyl-D-gamma-glutamyl-meso-2-6-diaminopimelate + ADP + Phosphate + H+ in the cytosol. Udp-N-Acetylmuramoyl-L-Alanyl-D-Glutamate:(L)-Meso-2,6-Diaminoheptanedioate Gamma-Ligase (Adp-Forming) (EC 6.3.2.13), encoded by hpp:HPP12_1472.
- Ala-Ala + UDP-N-acetylmuramoyl-L-alanyl-D-gamma-glutamyl-meso-2-6-diaminopimelate + ATP ⇌ UDP-N-acetylmuramoyl-L-alanyl-D-glutamyl-6-carboxy-L-lysyl-D-alanyl- D-alanine + ADP + Phosphate + H+ in the cytosol. UDP-N-acetylmuramoyl-L-alanyl-D-glutamyl-meso-2,6-diaminopimeloyl-D-alanyl-D-alanine synthetase (EC 6.3.2.10, 6.3.2.15), encoded by hmo:HM1_1592 or hpp:HPP12_0749 or upv:EJN92_15375.
- NAD + tetrahydrodipicolinate ⇌ Dihydrodipicolinate + NADH + H+ in the cytosol. (S)-2,3,4,5-tetrahydropyridine-2,6-dicarboxylate:NAD(P)+ oxidoreductase (EC 1.3.1.26), encoded by hpp:HPP12_0516.
- NADP + tetrahydrodipicolinate ⇌ NADPH + H+ + Dihydrodipicolinate in the cytosol. (S)-2,3,4,5-tetrahydropyridine-2,6-dicarboxylate:NAD(P)+ oxidoreductase (EC 1.3.1.26), encoded by hpp:HPP12_0516.